Pathway: Butanoate metabolism - Dokdonia sp. Dokd-P16
KEGG pathway dod00650
Organism: Dokdonia sp. Dokd-P16 (Prokaryotes > Bacteria > Bacteroidota > Dokdonia)
Projected from a reference pathway through KEGG orthologs, so not all of it need apply to this organism.
Class: Metabolism > Carbohydrate metabolism

[Reactions]
- Acetyl-CoA <=> Acetoacetyl-CoA. 2 Acetyl-CoA <=> CoA + Acetoacetyl-CoA (R00238, EC 2.3.1.9). Catalysed by acetyl-CoA C-acetyltransferase: DCS32_13600.
- (S)-3-Hydroxy-3-methylglutaryl-CoA => Acetoacetate + Acetyl-CoA. (S)-3-Hydroxy-3-methylglutaryl-CoA <=> Acetyl-CoA + Acetoacetate (R01360, EC 4.1.3.4). Catalysed by hydroxymethylglutaryl-CoA lyase: DCS32_13160.
- Succinate semialdehyde => Succinate. Succinate semialdehyde + NAD+ + H2O <=> Succinate + NADH + H+ (R00713, EC 1.2.1.16). Catalysed by succinate-semialdehyde dehydrogenase / glutarate-semialdehyde dehydrogenase: DCS32_14045, DCS32_14895.
- Succinate semialdehyde => Succinate. Succinate semialdehyde + NADP+ + H2O <=> Succinate + NADPH + H+ (R00714, EC 1.2.1.16, 1.2.1.79). Catalysed by succinate-semialdehyde dehydrogenase / glutarate-semialdehyde dehydrogenase: DCS32_14045, DCS32_14895.
- Acetoacetate <=> Acetoacetyl-CoA. Succinyl-CoA + Acetoacetate <=> Succinate + Acetoacetyl-CoA (R00410, EC 2.8.3.5). Catalysed by 3-oxoacid CoA-transferase subunit A: DCS32_06655; 3-oxoacid CoA-transferase subunit B: DCS32_06660.
- Succinate <=> Fumarate. Quinone + Succinate <=> Hydroquinone + Fumarate (R02164, EC 1.3.5.1). Catalysed by succinate dehydrogenase flavoprotein subunit: DCS32_04370; succinate dehydrogenase iron-sulfur subunit: DCS32_04365; succinate dehydrogenase cytochrome b subunit: DCS32_04375.
- Pyruvate => (S)-2-Acetolactate. (S)-2-Acetolactate + CO2 <=> 2 Pyruvate (R00226, EC 2.2.1.6). Catalysed by acetolactate synthase I/II/III large subunit: ilvB (DCS32_10445); acetolactate synthase I/III small subunit: ilvN (DCS32_10450).
- Crotonoyl-CoA <=> (S)-3-Hydroxybutanoyl-CoA. (S)-3-Hydroxybutanoyl-CoA <=> Crotonoyl-CoA + H2O (R03026, EC 4.2.1.150). Catalysed by short-chain-enoyl-CoA hydratase: DCS32_06795.
- (S)-3-Hydroxybutanoyl-CoA <=> Acetoacetyl-CoA. (S)-3-Hydroxybutanoyl-CoA + NAD+ <=> Acetoacetyl-CoA + NADH + H+ (R01975, EC 1.1.1.35). Catalysed by 3-hydroxyacyl-CoA dehydrogenase: DCS32_13215.
- (S)-3-Hydroxybutanoyl-CoA <=> Acetoacetyl-CoA. (S)-3-Hydroxybutanoyl-CoA + NADP+ <=> Acetoacetyl-CoA + NADPH + H+ (R01976, EC 1.1.1.157). Catalysed by 3-hydroxybutyryl-CoA dehydrogenase: DCS32_10035.
